NAD salvage pathway II (PNC IV cycle) in an organism or community that the file does not name
Subsystem of MGYG000313469.gff (ParkinsonLab/ChickenGIT_modeling), a genome-scale metabolic model of an organism or community that the file does not name. It holds 4 reactions and 1 gene.

1. ATP:nicotinamide-nucleotide adenylyltransferase, EC 2.7.7.18
   ATP + Nicotinamide ribonucleotide <-> PPi + NAD  (cytosol)

2. ATP:nicotinamide-nucleotide adenylyltransferase, EC 2.7.7.18
   ATP + Nicotinate ribonucleotide <-> PPi + Deamido-NAD  (cytosol)

3. deamido-NAD+:ammonia ligase (AMP-forming), EC 6.3.5.1
   ATP + NH3 + Deamido-NAD -> 2 H+ + AMP + PPi + NAD  (cytosol)
   Genes: MGYG000313469_1_38528_40435

4. Deamido-NAD+:L-glutamine amido-ligase (AMP-forming), EC 6.3.5.1
   H2O + ATP + Deamido-NAD + L-Glutamine -> 2 H+ + AMP + PPi + NAD + L-Glutamate  (cytosol)
   Genes: MGYG000313469_1_38528_40435